glucosinolate biosynthesis from trihomomethionine in Phenylobacterium zucineum
Subsystem of Phenylobacterium-zucineum (paromita98/RECONSTRUCTION-OF-GENOME-SCALE-METABOLIC-MODEL), a genome-scale metabolic model of Phenylobacterium zucineum. It holds 7 reactions and 4 genes.

reaction | equation | compartment | EC | gene rule | PMID
rxn00566_c0: L-Cysteine hydrogen-sulfide-lyase (deaminating; pyruvate-forming) | H2O + L-Cysteine -> Pyruvate + H+ + NH3 + H2S | cytosol | 4.4.1.1, 4.2.1.15 | NC_011144_1_1662120_1661029 or NC_011144_1_1838926_1840059 or NC_011144_1_3358402_3359433 or NC_011144_1_67492_68616 | -
rxn01735_c0: L-Cystine L-Cysteine-lyase (deaminating) | H2O + L-Cystine <-> Pyruvate + NH3 + Thiocysteine | cytosol | 4.4.1.1, 4.2.1.15 | NC_011144_1_1662120_1661029 or NC_011144_1_1838926_1840059 or NC_011144_1_3358402_3359433 or NC_011144_1_67492_68616 | -
rxn00950_c0: Cystathionine L-homocysteine-lyase (deaminating) | H2O + Cystathionine -> Pyruvate + NH3 + Homocysteine | cytosol | 4.4.1.13, 4.4.1.6, 4.4.1.8 | NC_011144_1_1662120_1661029 or NC_011144_1_1838926_1840059 | -
rxn03379_c0: Selenocystathionine L-homocysteine-lyase (deaminating) | H2O + Selenocystathionine -> Pyruvate + NH3 + Selenohomocysteine | cytosol | 4.4.1.13, 4.4.1.6, 4.4.1.8 | NC_011144_1_1662120_1661029 or NC_011144_1_1838926_1840059 | -
rxn06282_c0: S-Alkyl-L-cysteine alkylthiol-lyase (deaminating) | H+ + H2O + S-Alkyl-L-cysteine -> Pyruvate + NH3 + Alkyl thiol | cytosol | 4.4.1.13, 4.4.1.6, 4.4.1.8 | NC_011144_1_1662120_1661029 or NC_011144_1_1838926_1840059 | -
rxn06404_c0: RS-CH2-CH(NH3+)COO- thiol-lyase (deaminating) | H+ + H2O + S-Aryl-L-cysteine -> Pyruvate + NH3 + RSH | cytosol | 4.4.1.13, 4.4.1.6, 4.4.1.8 | NC_011144_1_1662120_1661029 or NC_011144_1_1838926_1840059 | -
rxn15166_c0: L-cystathionine L-homocysteine-lyase (deaminating; pyruvate-forming) | H2O + (2R)-2-azaniumyl-4-{[(2R)-2-azaniumyl-2-carboxylatoethyl]sulfanyl}butanoate -> Pyruvate + NH3 + Homocysteine | cytosol | 4.4.1.13, 4.4.1.6, 4.4.1.8 | NC_011144_1_1662120_1661029 or NC_011144_1_1838926_1840059 | -